One subsystem of SRR9274951.asm1 (Gibbons-Lab/2021_microbiome_course_data), a genome-scale metabolic model of an organism or community that the file does not name: 45 reactions and 27 genes.
The model file names no subsystems; reactions are grouped by the subsystem or pathway that their identifiers have in BiGG, VMH, KEGG or MetaCyc, so a group may be only a fragment of its pathway.

- L Arabinitol [extracellular space] <-> L Arabinitol [cytosol]. L arabinitol transport via passive diffusion, no gene assigned. MetaNetX MNXR95190.
- 4-Aminobutanoate [extracellular space] + H+ [extracellular space] -> 4-Aminobutanoate [cytosol] + H+ [cytosol]. 4 aminobutyrate reversible transport in via proton symport, encoded by k141_30_133. Rhea 28915, 28916; MetaNetX MNXR94994.
- Acetaldehyde [extracellular space] <-> Acetaldehyde [cytosol]. Acetaldehyde reversible transport, spontaneous (no gene). MetaNetX MNXR95212.
- N-Acetyl-D-mannosamine [extracellular space] + Phosphoenolpyruvate [cytosol] -> N-Acetyl-D-mannosamine 6-phosphate [cytosol] + Pyruvate [cytosol]. N-acetyl-D-mannosamine transport via PTS, encoded by k141_16_168. MetaNetX MNXR95275.
- N-Acetylneuraminate [extracellular space] + H+ [extracellular space] -> N-Acetylneuraminate [cytosol] + H+ [cytosol]. N-acetylneuraminate proton symport, encoded by k141_11_51. Rhea 28987, 28988; MetaNetX MNXR95291.
- 2-Oxoglutarate [extracellular space] + H+ [extracellular space] -> 2-Oxoglutarate [cytosol] + H+ [cytosol]. 2 oxoglutarate reversible transport via symport, encoded by k141_16_85 or k141_9_72. Rhea 29011, 29012; MetaNetX MNXR95661.
- L-Alanine [extracellular space] + H+ [extracellular space] -> L-Alanine [cytosol] + H+ [cytosol]. L alanine reversible transport via proton symport, encoded by k141_16_93. Rhea 29443, 29444; MetaNetX MNXR95704.
- L-Alanine [extracellular space] + Sodium [extracellular space] -> L-Alanine [cytosol] + Sodium [cytosol]. Alanine-Sodium symporter, encoded by k141_16_93 or k141_24_177 or k141_9_90. Rhea 29283, 29284; MetaNetX MNXR95692.
- L-Arginine [extracellular space] + H+ [extracellular space] -> L-Arginine [cytosol] + H+ [cytosol]. L arganine reversible transport via proton symport, encoded by k141_24_177 or k141_30_133. MetaNetX MNXR95953.
- L-Arginine [extracellular space] <-> L-Arginine [cytosol]. ARGtiDF, encoded by k141_24_177 or k141_9_90. Rhea 32143, 32144; MetaNetX MNXR95951.
- Benzoate [extracellular space] <-> Benzoate [cytosol]. Benzoate transport (diffusion), spontaneous (no gene). Rhea 32811, 32812; MetaNetX MNXR96370.
- CO2 [extracellular space] <-> CO2 [cytosol]. CO2 transporter via diffusion, spontaneous (no gene). MetaNetX MNXR96810.
- Deoxycytidine [extracellular space] + H+ [extracellular space] -> Deoxycytidine [cytosol] + H+ [cytosol]. Deoxycytidine transport in via proton symport, no gene assigned. Rhea 29975, 29976; MetaNetX MNXR97209.
- ATP [cytosol] + Deoxyribose [extracellular space] + H2O [cytosol] -> ADP [cytosol] + Deoxyribose [cytosol] + H+ [cytosol] + Phosphate [cytosol]. Deoxyribose transport via ABC system, encoded by k141_26_88. MetaNetX MNXR97782.
- Ethanolamine [extracellular space] <-> Ethanolamine [cytosol]. Ethanolamine transport via diffusion  extracellular, no gene assigned. Rhea 32747, 32748; MetaNetX MNXR97974.
- Fe2+ [extracellular space] -> Fe2+ [cytosol]. Iron  II  transport, encoded by k141_19_93 or k141_24_53. Rhea 28486, 28487; MetaNetX MNXR99505.
- Glycolaldehyde [extracellular space] <-> Glycolaldehyde [cytosol]. Glycoaldehydye reversible transport, no gene assigned. MetaNetX MNXR100061.
- D-Glyceraldehyde [extracellular space] <-> D-Glyceraldehyde [cytosol]. Glyceraldehyde facilitated diffusion, encoded by k141_30_27. MetaNetX MNXR100311.
- Glycolate [extracellular space] <-> Glycolate [cytosol]. Glycolate transport via diffusion, no gene assigned. Rhea 29447, 29448; MetaNetX MNXR100333.
- Glycerol [cytosol] <-> Glycerol [extracellular space]. Glycerol transport via channel, encoded by k141_30_27. Rhea 29675, 29676; MetaNetX MNXR100343.
- Glycine [extracellular space] + H+ [extracellular space] -> Glycine [cytosol] + H+ [cytosol]. Glycine reversible transport via proton symport, encoded by k141_16_89 or k141_16_93. Rhea 28899, 28900; MetaNetX MNXR100368.
- Guanine [extracellular space] + H+ [extracellular space] -> Guanine [cytosol] + H+ [cytosol]. Guanine reversible transport via proton symport, encoded by k141_9_104. MetaNetX MNXR100466.
- H2O [extracellular space] <-> H2O [cytosol]. H2O transport via diffusion, encoded by k141_30_27 (can also be spontaneous). Rhea 29667, 29668; MetaNetX MNXR98641.
- H+ [extracellular space] + Hypoxanthine [extracellular space] -> H+ [cytosol] + Hypoxanthine [cytosol]. Hypoxanthine reversible transport via proton symport, encoded by k141_9_104. MetaNetX MNXR100748.
- H+ [extracellular space] + Potassium [extracellular space] -> H+ [cytosol] + Potassium [cytosol]. Potassium reversible transport  via proton symport, encoded by k141_19_139 or k141_19_140. Rhea 28490, 28491; MetaNetX MNXR100951.
- H+ [extracellular space] + L-Lysine [extracellular space] -> H+ [cytosol] + L-Lysine [cytosol]. L lysine reversible transport via proton symport, encoded by k141_30_133. Rhea 28911, 28912; MetaNetX MNXR101266.
- L-Lysine [extracellular space] <-> L-Lysine [cytosol]. LYStiDF, encoded by k141_24_177 or k141_30_133 or k141_9_90. MetaNetX MNXR101269.
- ATP [cytosol] + H2O [cytosol] + Maltotetraose [extracellular space] -> ADP [cytosol] + H+ [cytosol] + Maltotetraose [cytosol] + Phosphate [cytosol]. Maltotetraose transport via ABC system (EC 3.6.3), encoded by k141_22_40 and k141_22_41. MetaNetX MNXR101360.
- H+ [extracellular space] + Maltose [extracellular space] -> H+ [cytosol] + Maltose [cytosol]. Maltose transport in via proton symport, encoded by k141_11_51. MetaNetX MNXR101365.
- H+ [extracellular space] + D-Mannose [extracellular space] -> H+ [cytosol] + D-Mannose [cytosol]. D mannose transport in via proton symport, encoded by k141_11_51 or k141_17_252 or k141_22_16. MetaNetX MNXR101403.
- H+ [extracellular space] + Sodium [cytosol] -> H+ [cytosol] + Sodium [extracellular space]. Sodium proton antiporter  HNA is 11, encoded by k141_11_10 or k141_16_91 or k141_24_78. Rhea 29419, 29420; MetaNetX MNXR101803.
- Ammonium [extracellular space] <-> Ammonium [cytosol]. Ammonia reversible transport, encoded by k141_16_120. Rhea 28747, 28748; MetaNetX MNXR101950.
- Octadecenoate (n-C18:1) [extracellular space] <-> Octadecenoate (n-C18:1) [cytosol]. Octadecenoate  n C181  transport in via uniport, no gene assigned. Rhea 33655, 33656; MetaNetX MNXR99110.
- Phenylacetaldehyde [cytosol] <-> Phenylacetaldehyde [extracellular space]. Phenylacetaldehyde transport  extracellular, no gene assigned. MetaNetX MNXR102312.
- Protoheme [extracellular space] <-> Protoheme [cytosol]. Heme transport, no gene assigned. MetaNetX MNXR102625.
- H+ [extracellular space] + L-Proline [extracellular space] -> H+ [cytosol] + L-Proline [cytosol]. L proline reversible transport via proton symport, encoded by k141_16_35 or k141_16_89. Rhea 28963, 28964; MetaNetX MNXR103211.
- Sodium [extracellular space] + L-Proline [extracellular space] -> Sodium [cytosol] + L-Proline [cytosol]. Na+/Proline-L symporter, encoded by k141_16_35. Rhea 28967, 28968; MetaNetX MNXR103197.
- H+ [extracellular space] + Spermidine [cytosol] -> H+ [cytosol] + Spermidine [extracellular space]. Spermidine transport in via proton antiport, no gene assigned. Rhea 28735, 28736; MetaNetX MNXR104497.
- H+ [extracellular space] + Sucrose [extracellular space] -> H+ [cytosol] + Sucrose [cytosol]. Sucrose transport in via proton symport, encoded by k141_11_51. MetaNetX MNXR104640.
- Uracil [extracellular space] <-> Uracil [cytosol]. Uracil transport via facilated diffusion, encoded by k141_24_35. Rhea 27318, 27319; MetaNetX MNXR105147.
- Urea [extracellular space] <-> Urea [cytosol]. Urea transport via facilitate diffusion, encoded by k141_30_27. Rhea 32799, 32800; MetaNetX MNXR105156.
- D-Xylose [extracellular space] <-> D-Xylose [cytosol]. D xylose reversible transport, encoded by k141_17_252 or k141_25_3. MetaNetX MNXR105270.
- Ornithine [extracellular space] <-> Ornithine [cytosol]. Ornithine transport via diffusion, encoded by k141_24_177 or k141_9_90. MetaNetX MNXR102223.
- Ornithine [cytosol] + Putrescine [extracellular space] <-> Ornithine [extracellular space] + Putrescine [cytosol]. Putrescine/ornithine antiporter, encoded by k141_9_90. Rhea 28827, 28828; MetaNetX MNXR103336.
- H+ [extracellular space] + Ornithine [extracellular space] -> H+ [cytosol] + Ornithine [cytosol]. Orntithine reversible transport in via proton symport, encoded by k141_30_133. MetaNetX MNXR102224.

Subsystem: Transport, extracellular